699036.5.PATRIC.KEGGprot.bhi (csbl/cdifficile_diet_interactions): D-Glutamine and D-glutamate metabolism
Organism: an organism or community that the file does not name
4 reactions and 5 genes.
The model file names no subsystems; reactions are grouped by the subsystem or pathway that their identifiers have in BiGG, VMH, KEGG or MetaCyc, so a group may be only a fragment of its pathway.
The model names genes by KEGG entries, such as cdf:CD630_05580. These are probably homologs, not this organism's own genes.

1. D-Glutamine amidohydrolase (rxn01153_c), EC 3.5.1.2, 3.5.1.35, 3.5.1.38
   D-Glutamine + H2O → NH3 + D-Glutamate  (cytosol)
   Genes: cdf:CD630_05580 or hht:F506_08165

2. UDP-N-acetylmuramoyl-L-alanine:D-glutamate ligase(ADP-forming) (rxn02008_c), EC 6.3.2.9
   UDP-N-acetylmuramoyl-L-alanine + ATP + D-Glutamate → UDP-N-acetylmuramoyl-L-alanyl-D-glutamate + ADP + Phosphate + H+  (cytosol)
   Genes: cdf:CD630_26530

3. Glutamate Racemase (rxn00193_c), EC 5.1.1.3
   L-Glutamate ⇌ D-Glutamate  (cytosol)
   Genes: cdf:CD630_35620

4. UDP-N-acetylmuramate:L-alanine ligase (ADP-forming) (rxn02286_c), EC 6.3.2.8
   ATP + L-Alanine + UDP-MurNAc → ADP + Phosphate + H+ + UDP-N-acetylmuramoyl-L-alanine  (cytosol)
   Genes: cdf:CD630_35180

Genes: cdf:CD630_05580, hht:F506_08165, cdf:CD630_26530, cdf:CD630_35620, cdf:CD630_35180